gamma-hexachlorocyclohexane degradation in an organism or community that the file does not name
Subsystem of Rectum.out.p_ctg.gfa.seq.fa.len.circular.fa.047 (ParkinsonLab/ChickenGIT_modeling), a genome-scale metabolic model of an organism or community that the file does not name. It holds 3 reactions and 1 gene.

1. 3-oxoadipate:NAD+ oxidoreductase (rxn02141_c0), EC 1.3.1.32
   H+ + NADH + Maleylacetate -> NAD + 3-Oxoadipate  (cytosol)
   Genes: Rectum_out_p_ctg_gfa_seq_fa_len_circular_1582658_1584088

2. 3-oxoadipate:NADP+ oxidoreductase (rxn02142_c0), EC 1.3.1.32
   H+ + NADPH + Maleylacetate -> NADP + 3-Oxoadipate  (cytosol)
   Genes: Rectum_out_p_ctg_gfa_seq_fa_len_circular_1582658_1584088

3. maleylacetate reductase (rxn16086_c0), EC 1.3.1.32
   H+ + NADH + 5-Methylmaleylacetate -> NAD + 2-Methyl-3-oxoadipate  (cytosol)
   Genes: Rectum_out_p_ctg_gfa_seq_fa_len_circular_1582658_1584088